Generated from BioCyc Pathway/Genome Database (SystemsBioinformatics/pub-data), a genome-scale metabolic model of an organism or community that the file does not name: subsystems with one or two reactions (part 2 of 2)

ARGSYN-PWY, ARGSYNBSUB-PWY, PWY-4984
- L-citrulline + L-aspartate + ATP -> L-arginino-succinate + AMP + H+ + diphosphate in the CCO-CYTOSOL. L-Citrulline:L-aspartate ligase (AMP-forming) (EC 6.3.4.5), encoded by BP3537. BIOCYC: ARGSUCCINSYN-RXN
- L-arginino-succinate -> L-arginine + fumarate in the CCO-CYTOSOL. N-(L-Argininosuccinate) arginie-lyase (EC 4.3.2.1), encoded by BP2702. BIOCYC: ARGSUCCINLYA-RXN

PWY-6893, PWY-6894, THISYN-PWY
- thiamine phosphate + ATP -> thiamine diphosphate + ADP in the CCO-CYTOSOL. ATP:thiamin-phosphate phosphotransferase (EC 2.7.4.16), encoded by BP3487. BIOCYC: THI-P-KIN-RXN

lipoprotein posttranslational modification
- an (S-diacylglyceryl)-L-cysteinyl-[apolipoprotein] + a phosphoglyceride -> an N-acyl-(S-diacylglyceryl)-L-cysteinyl-[lipoprotein] + a 1-lyso-phospholipid + H+ in the CCO-CYTOSOL. RXN-17363 (EC 2.3.1.-), no gene assigned. BIOCYC: RXN-17363
- a [prolipoprotein]-L-cysteine + an L-1-phosphatidyl-sn-glycerol -> a [prolipoprotein]-S-diacylglyceryl-L-cysteine + sn-glycerol 1-phosphate + H+ in the CCO-CYTOSOL. RXN0-20 (EC 2.5.1.-), encoded by BP3044. BIOCYC: RXN0-20

gluconeogenesis I
- (S)-malate + NADP+ -> CO2 + pyruvate + NADPH in the CCO-CYTOSOL. (S)-Malate:NADP+ oxidoreductase(oxaloacetate-decarboxylating) (EC 1.1.1.40), encoded by (BP1120) or (BP3456). BIOCYC: MALIC-NADP-RXN
- oxaloacetate + ATP -> CO2 + phosphoenolpyruvate + ADP in the CCO-CYTOSOL. ATP:oxaloacetate carboxy-lyase (transphosphorylating) (EC 4.1.1.49), no gene assigned. BIOCYC: PEPCARBOXYKIN-RXN

formate oxidation to CO2
- formate + NAD+ -> CO2 + NADH in the CCO-CYTOSOL. 1.2.1.2-RXN (EC 1.17.1.9), encoded by (BP1472) or (BP1475). BIOCYC: 1.2.1.2-RXN

PWY0-1264, PWY-4381
- a [carboxyl-carrier protein dimer]-N6-carboxybiotinyl-L-lysine + acetyl-CoA -> a [biotin carboxyl-carrier-protein dimer]-N6-biotinyl-L-lysine + malonyl-CoA in the CCO-CYTOSOL. RXN0-5055 (EC 2.1.3.15), encoded by (BP1910) or (BP3591) or (BP0449). BIOCYC: RXN0-5055

PROUT-PWY, ARGASEDEG-PWY
- L-glutamate-5-semialdehyde + NAD+ + H2O -> L-glutamate + NADH + 2 H+ in the CCO-CYTOSOL. L-Glutamate 5-semialdehyde:NAD+ oxidoreductase (EC 1.2.1.88), encoded by (BP2749) or (BP0429). BIOCYC: RXN-14116

PROSYN-PWY, PROUT-PWY, PWY-3341, ARG-PRO-PWY, CITRULBIO-PWY
- (S)-1-pyrroline-5-carboxylate + H2O + H+ <-> L-glutamate-5-semialdehyde in the CCO-CYTOSOL. L-glutamate 5-semialdehyde dehydratase (spontaneous), no gene assigned. BIOCYC: SPONTPRO-RXN

ARGSYN-PWY, ARGSYNBSUB-PWY
- L-glutamine + hydrogencarbonate + 2 ATP + H2O -> carbamoyl phosphate + L-glutamate + 2 ADP + phosphate + 2 H+ in the CCO-CYTOSOL. Carbon-dioxide:L-glutamine amido-ligase (ADP-forming, (EC 6.3.5.5), encoded by (BP1453) or (BP1452). BIOCYC: CARBPSYN-RXN

Kdo transfer to lipid IVA I
- CMP-3-deoxy-beta-D-manno-octulosonate + alpha-Kdo-(2->6)-lipid IVA -> alpha-Kdo-(2->4)-alpha-Kdo-(2->6)-lipid IVA + CMP + H+ in the CCO-CYTOSOL. 3-deoxy-D-manno-octulosonic acid transferase (EC 2.4.99.13), no gene assigned. BIOCYC: KDOTRANS2-RXN

(Kdo)2-lipid A biosynthesis I
- a dodecanoyl-[acp] + alpha-Kdo-(2->4)-alpha-Kdo-(2->6)-lipid IVA -> alpha-Kdo-(2->4)-alpha-Kdo-(2->6)-(lauroyl)-lipid IVA + a soluble [acyl-carrier protein] in the CCO-CYTOSOL. Endotoxin Synthesis (lauroyl transferase) (EC 2.3.1.241), encoded by BP3072. BIOCYC: LAUROYLACYLTRAN-RXN
- alpha-Kdo-(2->4)-alpha-Kdo-(2->6)-(lauroyl)-lipid IVA + a myristoyl-[acp] -> alpha-D-Kdo-(2->4)-alpha-D-Kdo-(2->6)-lipid A + a soluble [acyl-carrier protein] in the CCO-CYTOSOL. MYRISTOYLACYLTRAN-RXN (EC 2.3.1.243), no gene assigned. BIOCYC: MYRISTOYLACYLTRAN-RXN

L-glutamate degradation I
- L-glutamate + NAD+ + H2O -> 2-oxoglutarate + ammonium + NADH + H+ in the CCO-CYTOSOL. L-Glutamate:NAD+ oxidoreductase (deaminating) (EC 1.4.1.2), encoded by (BP1857) or (BP0368). BIOCYC: GLUTAMATE-DEHYDROGENASE-RXN

PWY-5667, PWY4FS-8, PWY0-1319, PWY4FS-7
- a 1,2-diacyl-sn-glycerol 3-phosphate + CTP + H+ -> a CDP-diacylglycerol + diphosphate in the CCO-CYTOSOL. CDP diglyceride pyrophosphorylase (EC 2.7.7.41), encoded by BP1424. BIOCYC: CDPDIGLYSYN-RXN
- glycerone phosphate + NADPH + H+ -> NADP+ + sn-glycerol 3-phosphate in the CCO-CYTOSOL. GLYC3PDEHYDROGBIOSYN-RXN-GLYCEROL-3P/NADP//DIHYDROXY-ACETONE-PHOSPHATE/NADPH/PROTON.59. (EC 1.1.1.94), encoded by BP0603. BIOCYC: GLYC3PDEHYDROGBIOSYN-RXN

GLYCOLYSIS, FERMENTATION-PWY
- phosphoenolpyruvate + ADP + H+ -> pyruvate + ATP in the CCO-CYTOSOL. ATP:pyruvate O2-phosphotransferase (EC 2.7.1.40), encoded by BP3333. BIOCYC: PEPDEPHOS-RXN

thioredoxin pathway
- a reduced thioredoxin + an oxidized electron acceptor -> an oxidized thioredoxin + a reduced electron acceptor in the CCO-CYTOSOL. THIOREDOXIN-RXN, no gene assigned. BIOCYC: THIOREDOXIN-RXN
- an oxidized thioredoxin + NADPH + H+ -> a reduced thioredoxin + NADP+ in the CCO-CYTOSOL. NADP-thioredoxin reductase (EC 1.8.1.9), encoded by BP2474. BIOCYC: THIOREDOXIN-REDUCT-NADPH-RXN

heme b biosynthesis II (oxygen-independent)
- protoporphyrinogen IX [CCO-IN] + 3 a menaquinone [CCO-CYTOSOL] -> protoporphyrin IX [CCO-IN] + 3 a menaquinol [CCO-CYTOSOL]. HemG (EC 1.3.5.3), no gene assigned. BIOCYC: RXN0-6259
- 2 S-adenosyl-L-methionine + coproporphyrinogen III -> 2 5'-deoxyadenosine + 2 L-methionine + protoporphyrinogen IX + 2 CO2 in the CCO-CYTOSOL. coproporphyrinogen-III:S-adenosyl-L-methionine (EC 1.3.98.3), no gene assigned. BIOCYC: HEMN-RXN

PWY0-1353, PWY0-1334
- oxygen [CCO-IN] + 4 H+ [CCO-IN] + 2 an ubiquinol [CCO-CYTOSOL] -> 2 H2O [CCO-IN] + 4 H+ [CCO-OUT] + 2 a ubiquinone [CCO-CYTOSOL]. cytochrome oxidase bd (EC 1.10.3.14), encoded by (BP2728) or (BP2729) or (BP2730) or (BP2932) or (BP2933) or (BP0259) or (BP0260). BIOCYC: RXN0-5266

PWY-4081, DETOX1-PWY-1
- hydrogen peroxide + 2 glutathione -> glutathione disulfide + 2 H2O in the CCO-CYTOSOL. Glutathione:hydrogen-peroxide oxidoreductase (EC 1.11.1.9), encoded by BP1301. BIOCYC: GLUTATHIONE-PEROXIDASE-RXN

phosphatidylethanolamine biosynthesis I
- L-serine + a CDP-diacylglycerol -> a 3-O-sn-phosphatidyl-L-serine + CMP + H+ in the CCO-CYTOSOL. CDP-diacylglycerol-L-serine O-phosphatidyltransferase (EC 2.7.8.8), encoded by BP0792. BIOCYC: PHOSPHASERSYN-RXN
- a 3-O-sn-phosphatidyl-L-serine + H+ -> an L-1-phosphatidylethanolamine + CO2 in the CCO-CYTOSOL. PS decarboxylase (EC 4.1.1.65), encoded by BP1294. BIOCYC: PHOSPHASERDECARB-RXN

PROSYN-PWY, PWY-3341, ARG-PRO-PWY
- (S)-1-pyrroline-5-carboxylate + NADH + 2 H+ -> L-proline + NAD+ in the CCO-CYTOSOL. PYRROLINECARBREDUCT-RXN-PRO/NAD//L-DELTA1-PYRROLINE_5-CARBOXYLATE/NADH/PROTON.54. (EC 1.5.1.2), encoded by BP1280. BIOCYC: PYRROLINECARBREDUCT-RXN
- (S)-1-pyrroline-5-carboxylate + NADPH + 2 H+ -> L-proline + NADP+ in the CCO-CYTOSOL. PYRROLINECARBREDUCT-RXN-PRO/NADP//L-DELTA1-PYRROLINE_5-CARBOXYLATE/NADPH/PROTON.56. (EC 1.5.1.2), encoded by BP1280. BIOCYC: PYRROLINECARBREDUCT-RXN

PWY0-1275, PWY-6987, PWY0-501
- an [Fe-S] cluster scaffold protein carrying a [4Fe-4S]+2 cluster + 2 S-adenosyl-L-methionine + 6 a reduced ferredoxin [iron-sulfur] cluster + a [lipoyl-carrier protein] N6-octanoyl-L-lysine + 6 H+ -> an [Fe-S] cluster scaffold protein + 2 sulfide(2-) + a [lipoyl-carrier protein] N6-dihydrolipoyl-L-lysine + 2 5'-deoxyadenosine + 2 L-methionine + 4 Fe2+ + 6 an oxidized ferredoxin [iron-sulfur] cluster in the CCO-CYTOSOL. LS (EC 2.8.1.8), encoded by BP0106. BIOCYC: RXN0-949

lipoate biosynthesis and incorporation I
- an octanoyl-[acp] + a [lipoyl-carrier protein]-L-lysine -> a [lipoyl-carrier protein] N6-octanoyl-L-lysine + H+ + a soluble [acyl-carrier protein] in the CCO-CYTOSOL. LipB (EC 2.3.1.181), encoded by BP0105. BIOCYC: RXN0-947

HEME-BIOSYNTHESIS-II, PWY-5918, HEMESYN2-PWY, PWY0-1415
- uroporphyrinogen-III + 4 H+ -> coproporphyrinogen III + 4 CO2 in the CCO-CYTOSOL. Uroporphyrinogen-III carboxy-lyase (EC 4.1.1.37), encoded by BP3291. BIOCYC: UROGENDECARBOX-RXN
- protoporphyrin IX + Fe2+ -> ferroheme b + 2 H+ in the CCO-CYTOSOL. Protoporphyrin ferro-lyase (EC 4.99.1.1), encoded by BP2503. BIOCYC: PROTOHEMEFERROCHELAT-RXN

ATP biosynthesis
- phosphate [CCO-IN] + ADP [CCO-IN] + 4 H+ [CCO-OUT] <-> H2O [CCO-IN] + ATP [CCO-IN] + 3 H+ [CCO-IN]. ATP synthase (four protons for one ATP) (EC 3.6.3.14), no gene assigned. BIOCYC: ATPSYN-RXN

KDOSYN-PWY, PWY-7675
- lipid IVA + CMP-3-deoxy-beta-D-manno-octulosonate -> alpha-Kdo-(2->6)-lipid IVA + CMP + H+ in the CCO-CYTOSOL. 3-deoxy-D-manno-octulosonic acid transferase (EC 2.4.99.12), encoded by BP0095. BIOCYC: KDOTRANS-RXN

formaldehyde oxidation VII (THF pathway)
- a 10-formyltetrahydrofolate + H2O -> a tetrahydrofolate + formate + H+ in the CCO-CYTOSOL. 10-Formyltetrahydrofolate amidohydrolase (EC 3.5.1.10), encoded by (BP2514) or (BP3254). BIOCYC: FORMYLTHFDEFORMYL-RXN
- a tetrahydrofolate + formaldehyde -> a 5,10-methylenetetrahydrofolate + H2O in the CCO-CYTOSOL. formaldehyde thf binding, no gene assigned. BIOCYC: RXN-2881

PWY-2161, PWY-1722
- a tetrahydrofolate + formate + ATP <-> a 10-formyltetrahydrofolate + ADP + phosphate in the CCO-CYTOSOL. Formate:tetrahydrofolate ligase (ADP-forming) (EC 6.3.4.3), no gene assigned. BIOCYC: FORMATETHFLIG-RXN

PWY-4261, PWY-6952, PWY0-381
- sn-glycerol 3-phosphate [CCO-IN] + an electron-transfer quinone [CCO-CYTOSOL] -> glycerone phosphate [CCO-IN] + an electron-transfer quinol [CCO-CYTOSOL]. DL-glycerol 3-phosphate oxidase (misleading) (EC 1.1.5.3), no gene assigned. BIOCYC: RXN-15745

ASPARTATESYN-PWY, THRESYN-PWY, PWY-3001, ASPARTATE-DEG1-PWY, PWY-5913
- L-aspartate + 2-oxoglutarate <-> oxaloacetate + L-glutamate in the CCO-CYTOSOL. L-Aspartate:2-oxoglutarate aminotransferase (EC 2.6.1.1), encoded by BP1185. BIOCYC: ASPAMINOTRANS-RXN

PLPSAL-PWY, PYRIDOXSYN-PWY, PWY0-845
- pyridoxine 5'-phosphate + oxygen -> pyridoxal 5'-phosphate + hydrogen peroxide in the CCO-CYTOSOL. Pyridoxine 5-phosphate:oxygen oxidoreductase (deaminating) (EC 1.4.3.5), encoded by BP3251. BIOCYC: PNPOXI-RXN

PWY-5485, FERMENTATION-PWY
- pyruvate + CoA -> formate + acetyl-CoA in the CCO-CYTOSOL. Acetyl-CoA:formate C-acetyltransferase (EC 2.3.1.54), no gene assigned. BIOCYC: PYRUVFORMLY-RXN

PWY-6535, 4AMINOBUTMETAB-PWY
- succinate semialdehyde + NAD+ + H2O -> succinate + NADH + 2 H+ in the CCO-CYTOSOL. Succinate-semialdehyde:NAD+ oxidoreductase (EC 1.2.1.24), encoded by (BP1976) or (BP0919) or (BP0757). BIOCYC: SUCCINATE-SEMIALDEHYDE-DEHYDROGENASE-RXN

PYRIDNUCSAL-PWY, PWY-7761
- NAD+ + H2O -> beta-nicotinamide D-ribonucleotide + AMP + 2 H+ in the CCO-CYTOSOL. NAD+ phosphohydrolase (EC 3.6.1.22), encoded by BP3711. BIOCYC: NADPYROPHOSPHAT-RXN

fatty acid biosynthesis initiation II
- acetyl-CoA + a soluble [acyl-carrier protein] -> an acetyl-[acp] + CoA in the CCO-CYTOSOL. acetyl-CoA:[acyl-carrier-protein] S-acetyltransferase (EC 2.3.1.38, 2.3.1.85, 2.3.1.86), encoded by (BP0624) or (BP3246). BIOCYC: ACP-S-ACETYLTRANSFER-RXN
- a malonyl-[acp] + an acetyl-[acp] + H+ -> an acetoacetyl-[acp] + CO2 + a soluble [acyl-carrier protein] in the CCO-CYTOSOL. 3-OXOACYL-ACP-SYNTH-BASE-RXN (EC 2.3.1.41, 2.3.1.85, 2.3.1.86, 2.3.1.179), encoded by (BP0624) or (BP2439) or (BP2443) or (BP3246). BIOCYC: 3-OXOACYL-ACP-SYNTH-BASE-RXN

HOMOSER-THRESYN-PWY, THRESYN-PWY, PWY-3001
- L-homoserine + ATP -> O-phospho-L-homoserine + ADP + H+ in the CCO-CYTOSOL. ATP:L-homoserine O-phosphotransferase (EC 2.7.1.39), encoded by BP1084. BIOCYC: HOMOSERKIN-RXN
- O-phospho-L-homoserine + H2O -> L-threonine + phosphate in the CCO-CYTOSOL. O-Phospho-L-homoserine phospho-lyase (adding water) (EC 4.2.3.1), encoded by BP2783. BIOCYC: THRESYN-RXN

PWY-7686, GLUCONEO-PWY
- (S)-malate + NAD+ -> CO2 + pyruvate + NADH in the CCO-CYTOSOL. 1.1.1.39-RXN (EC 1.1.1.38), encoded by BP1064. BIOCYC: 1.1.1.39-RXN

fatty acid biosynthesis initiation I
- malonyl-CoA + a soluble [acyl-carrier protein] -> a malonyl-[acp] + CoA in the CCO-CYTOSOL. malonyl-ACP:[acyl-carrier-protein] transferase (EC 2.3.1.39, 2.3.1.85, 2.3.1.86), encoded by (BP0624) or (BP2442) or (BP3246). BIOCYC: MALONYL-COA-ACP-TRANSACYL-RXN
- a malonyl-[acp] + acetyl-CoA + H+ -> an acetoacetyl-[acp] + CO2 + CoA in the CCO-CYTOSOL. 2.3.1.180-RXN, encoded by BP2443. BIOCYC: 2.3.1.180-RXN

PWY-7183, PWY-7208
- uracil + 5-phospho-alpha-D-ribose 1-diphosphate -> UMP + diphosphate in the CCO-CYTOSOL. UMP:pyrophosphate phosphoribosyltransferase (EC 2.4.2.9), encoded by BP1052. BIOCYC: URACIL-PRIBOSYLTRANS-RXN

PWY-6543, PWY-6612
- chorismate + L-glutamine -> 4-amino-4-deoxychorismate + L-glutamate in the CCO-CYTOSOL. chorismate:L-glutamine aminotransferase (EC 2.6.1.85), encoded by BP3241. BIOCYC: PABASYN-RXN
- 4-amino-4-deoxychorismate -> 4-aminobenzoate + pyruvate + H+ in the CCO-CYTOSOL. 4-amino-4-deoxychorismate pyruvate-lyase (EC 4.1.3.38), no gene assigned. BIOCYC: ADCLY-RXN

taurine degradation IV
- taurine + 2-oxoglutarate + oxygen -> 2-aminoacetaldehyde + sulfite + succinate + CO2 + H+ in the CCO-CYTOSOL. Taurine, 2-oxoglutarate:O2 oxidoreductase (sulfite-forming) (EC 1.14.11.17), encoded by BP3455. BIOCYC: RXN0-299

FERMENTATION-PWY, PWY0-1312, ACETATEUTIL-PWY, PWY-5485
- acetyl-CoA + phosphate -> acetyl phosphate + CoA in the CCO-CYTOSOL. Acetyl-CoA:orthophosphate acetyltransferase (EC 2.3.1.8), encoded by BP1004. BIOCYC: PHOSACETYLTRANS-RXN
- acetyl phosphate + ADP -> acetate + ATP in the CCO-CYTOSOL. ATP:acetate phosphotransferase (EC 2.7.2.1), encoded by BP1003. BIOCYC: ACETATEKIN-RXN

partial TCA cycle (obligate autotrophs)
- an electron-transfer quinol [CCO-CYTOSOL] + fumarate [CCO-IN] -> an electron-transfer quinone [CCO-CYTOSOL] + succinate [CCO-IN]. RXN-14970 (EC 1.3.5.4), no gene assigned. BIOCYC: RXN-14970

L-cysteine biosynthesis I
- O-acetyl-L-serine + hydrogen sulfide -> L-cysteine + acetate + H+ in the CCO-CYTOSOL. O3-Acetyl-L-serine acetate-lyase (adding hydrogen sulfide) (EC 2.5.1.47), encoded by BP0958. BIOCYC: ACSERLY-RXN

urea degradation II
- urea + H2O + 2 H+ -> CO2 + 2 ammonium in the CCO-CYTOSOL. Urea amidohydrolase (EC 3.5.1.5), encoded by (BP3168) or (BP3169) or (BP3171). BIOCYC: UREASE-RXN

PWY-3941, PWY-1781
- 3-oxopropanoate + L-alanine <-> beta-alanine + pyruvate in the CCO-CYTOSOL. 2.6.1.18-RXN, encoded by BP3157. BIOCYC: 2.6.1.18-RXN

pyrimidine deoxyribonucleotide phosphorylation
- dCMP + ATP -> dCDP + ADP in the CCO-CYTOSOL. ATP:CMP phosphotransferase (EC 2.7.4.13, 2.7.4.14, 2.7.4.25), encoded by BP0949. BIOCYC: RXN-7913

PWY-5659, GLYCOLYSIS, GLUCONEO-PWY, UDPNAGSYN-PWY, OANTIGEN-PWY
- D-glucopyranose 6-phosphate <-> beta-D-fructofuranose 6-phosphate in the CCO-CYTOSOL. beta-D-Glucose 6-phosphate ketol-isomerase (EC 5.3.1.9), encoded by (BP1971) or (BP3142). BIOCYC: PGLUCISOM-RXN

TYRSYN, COMPLETE-ARO-PWY
- prephenate + NAD+ -> 4-hydroxyphenylpyruvate + CO2 + NADH in the CCO-CYTOSOL. Prephenate:NAD+ oxidoreductase(decarboxylating) (EC 1.3.1.12), encoded by BP0947. BIOCYC: PREPHENATEDEHYDROG-RXN

TYRSYN, PHESYN, COMPLETE-ARO-PWY
- chorismate -> prephenate in the CCO-CYTOSOL. Chorismate pyruvatemutase (EC 5.4.99.5), encoded by BP0946. BIOCYC: CHORISMATEMUT-RXN

PRPP biosynthesis
- D-ribose 5-phosphate + ATP -> 5-phospho-alpha-D-ribose 1-diphosphate + AMP + H+ in the CCO-CYTOSOL. ATP:D-ribose-5-phosphate pyrophosphotransferase (EC 2.7.6.1), encoded by BP3125. BIOCYC: PRPPSYN-RXN

METHIONINE-DEG1-PWY, PWY-5041, SAM-PWY, PWY-6151
- L-methionine + ATP + H2O -> S-adenosyl-L-methionine + phosphate + diphosphate in the CCO-CYTOSOL. ATP:L-methione S-adenosyltransferase (EC 2.5.1.6), encoded by BP3071. BIOCYC: S-ADENMETSYN-RXN

S-adenosyl-L-methionine salvage I
- S-adenosyl-L-homocysteine + H2O -> S-ribosyl-L-homocysteine + adenine in the CCO-CYTOSOL. S-Adenosyl-L-homocysteine homocysteinylribohydrolase (EC 3.2.2.9), no gene assigned. BIOCYC: ADENOSYLHOMOCYSTEINE-NUCLEOSIDASE-RXN
- S-ribosyl-L-homocysteine -> L-homocysteine + autoinducer 2 in the CCO-CYTOSOL. S-(5-deoxy-D-ribos-5-yl)-L-homocysteine homocysteine-lyase (EC 4.4.1.21), no gene assigned. BIOCYC: RIBOSYLHOMOCYSTEINASE-RXN

METHIONINE-DEG1-PWY, PWY-5041, PWY-6151
- a demethylated methyl donor + S-adenosyl-L-methionine -> a methylated methyl donor + S-adenosyl-L-homocysteine + H+ in the CCO-CYTOSOL. RXN-7605 (EC 2.1.1.-), no gene assigned. BIOCYC: RXN-7605

METHIONINE-DEG1-PWY, PWY-5041
- S-adenosyl-L-homocysteine + H2O -> L-homocysteine + adenosine in the CCO-CYTOSOL. S-Adenosyl-L-homocysteine hydrolase (EC 3.3.1.1), encoded by BP3068. BIOCYC: ADENOSYLHOMOCYSTEINASE-RXN

PWY-7184, 1CMET2-PWY
- dUMP + a 5,10-methylenetetrahydrofolate -> a 7,8-dihydrofolate + dTMP in the CCO-CYTOSOL. 5,10-Methylenetetrahydrofolate:dUMP C-methyltransferase (EC 2.1.1.45), encoded by BP3154. BIOCYC: THYMIDYLATESYN-RXN

PWY0-1334, PWY-3781, PWY0-1335
- NADH [CCO-IN] + 5 H+ [CCO-IN] + a ubiquinone [CCO-CYTOSOL] <-> NAD+ [CCO-IN] + 4 H+ [CCO-OUT] + an ubiquinol [CCO-CYTOSOL]. NADH dehydrogenase (ubiquinone-8 ) (EC 1.6.5.3), encoded by (BP0842) or (BP0843) or (BP0844) or (BP0845) or (BP0846) or (BP0847) or (BP0848) or (BP0849) or (BP0850) or (BP0851) or (BP0852) or (BP0853) or (BP0854). BIOCYC: NADH-DEHYDROG-A-RXN

PWY-3941, PWY0-42
- propanoate + CoA + ATP -> AMP + propanoyl-CoA + diphosphate in the CCO-CYTOSOL. Propanoate:CoA ligase (AMP-forming) (EC 6.2.1.17), no gene assigned. BIOCYC: PROPIONATE--COA-LIGASE-RXN

peptidoglycan biosynthesis I (meso-diaminopimelate containing)
- di-trans,octa-cis-undecaprenyl phosphate + UDP-N-acetyl-alpha-D-muramoyl-L-alanyl-gamma-D-glutamyl-meso-2,6-diaminopimeloyl-D-alanyl-D-alanine -> undecaprenyldiphospho-N-acetylmuramoyl-L-alanyl-gamma-D-glutamyl-meso-2,6-diaminopimeloyl-D-alanyl-D-alanine + UMP in the CCO-CYTOSOL. UDPMurAc(oyl-L-Ala-D-gamma-Glu-L-Lys-D-Ala-D-Ala):undecaprenyl- (EC 2.7.8.13), encoded by BP3026. BIOCYC: PHOSNACMURPENTATRANS-RXN
- undecaprenyldiphospho-N-acetylmuramoyl-L-alanyl-gamma-D-glutamyl-meso-2,6-diaminopimeloyl-D-alanyl-D-alanine + UDP-N-acetyl-alpha-D-glucosamine -> ditrans,octacis-undecaprenyldiphospho-[(N-acetyl-beta-D-glucosaminyl)-(1,4)-]-N-acetyl-alpha-D-muramoyl-L-alanyl-gamma-D-glutamyl-meso-2,6-diaminopimeloyl-D-alanyl-D-alanine + UDP + H+ in the CCO-CYTOSOL. UDP-N-acetyl-D-glucosamine:N-acetylmuramoyl-L-alanyl-D-glutamyl-meso-2,6-diaminopimelyl-D-alanyl-D-alanine-diphosphoundecaprenol 4-beta-N-acetylglucosaminlytransferase (EC 2.4.1.227), encoded by BP3023. BIOCYC: NACGLCTRANS-RXN

PWY-7185, PWY-7184
- CTP + H2O -> CDP + phosphate + H+ in the CCO-CYTOSOL. CTP diphosphohydrolase (EC 3.6.1.15), no gene assigned. BIOCYC: RXN-12195

PWY0-1329, PWY0-1335, PWY0-1544
- oxygen [CCO-IN] + 5 H+ [CCO-IN] + 2 an ubiquinol [CCO-CYTOSOL] -> 2 H2O [CCO-IN] + 5 H+ [CCO-OUT] + 2 a ubiquinone [CCO-CYTOSOL]. cytochrome oxidase bd (EC 1.10.3.10), encoded by (BP2728) or (BP2729) or (BP2730) or (BP2931) or (BP2932) or (BP2933). BIOCYC: RXN0-5268

NADPHOS-DEPHOS-PWY-1, NADPHOS-DEPHOS-PWY
- NADP+ [CCO-IN] + NADH [CCO-IN] + H+ [CCO-OUT] -> NADPH [CCO-IN] + NAD+ [CCO-IN] + H+ [CCO-IN]. TRANS-RXN0-277.cp (EC 1.6.1.5), no gene assigned. BIOCYC: TRANS-RXN0-277
- NAD+ + ATP -> NADP+ + ADP + H+ in the CCO-CYTOSOL. ATP:NAD+ 2'-phosphotransferase (EC 2.7.1.23), encoded by BP2505. BIOCYC: NAD-KIN-RXN

PWY-5188, PWY-5918, TRNA-CHARGING-PWY
- a tRNAglu + L-glutamate + ATP -> an L-glutamyl-[tRNAGlu] + AMP + diphosphate in the CCO-CYTOSOL. Glutamate--tRNA ligase (EC 6.1.1.17), encoded by BP2978. BIOCYC: GLURS-RXN

GLYSYN-PWY, SER-GLYSYN-PWY, PWY-2161, 1CMET2-PWY
- L-serine + a tetrahydrofolate <-> a 5,10-methylenetetrahydrofolate + glycine + H2O in the CCO-CYTOSOL. 5,10-Methylenetetrahydrofolate:glycine hydroxymethyltransferase (EC 2.1.2.1), encoded by BP2952. BIOCYC: GLYOHMETRANS-RXN

indole-3-acetate biosynthesis III (bacteria)
- L-tryptophan + oxygen -> (indol-3-yl)acetamide + CO2 + H2O in the CCO-CYTOSOL. L-Tryptophan:oxygen 2-oxidoreductase(decarboxylating) (EC 1.13.12.3), no gene assigned. BIOCYC: TRYPTOPHAN-2-MONOOXYGENASE-RXN

TYRFUMCAT-PWY, PWY-5886, TYRSYN, COMPLETE-ARO-PWY
- L-tyrosine + 2-oxoglutarate <-> 4-hydroxyphenylpyruvate + L-glutamate in the CCO-CYTOSOL. L-Tyrosine:2-oxoglutarate aminotransferase (EC 2.6.1.5, 2.6.1.57), encoded by (BP2858) or (BP1795). BIOCYC: TYROSINE-AMINOTRANSFERASE-RXN

ANAPHENOXI-PWY, PHESYN, COMPLETE-ARO-PWY
- keto-phenylpyruvate + L-glutamate <-> L-phenylalanine + 2-oxoglutarate in the CCO-CYTOSOL. L-Phenylalanine:2-oxoglutarate aminotransferase (EC 2.6.1.57), encoded by (BP1795) or (BP2858). BIOCYC: PHEAMINOTRANS-RXN

PWY-6147, PWY-6612, PWY-6703
- GTP + H2O -> formate + 7,8-dihydroneopterin 3'-triphosphate + H+ in the CCO-CYTOSOL. GTP 7,8-8,9-dihydrolase (EC 3.5.4.16), no gene assigned. BIOCYC: GTP-CYCLOHYDRO-I-RXN

beta-alanine degradation II
- 3-oxopropanoate + NAD+ + CoA -> CO2 + NADH + acetyl-CoA in the CCO-CYTOSOL. 3-Oxopropanoate:NAD+ oxidoreductase (decarboxylating, (EC 1.2.1.18), no gene assigned. BIOCYC: RXN-2902

polyhydroxybutanoate biosynthesis
- NADPH + acetoacetyl-CoA + H+ -> (3R)-3-hydroxybutanoyl-CoA + NADP+ in the CCO-CYTOSOL. (S)-3-Hydroxybutanoyl-CoA:NADP+ oxidoreductase (EC 1.1.1.36), encoded by (BP0772) or (BP1150). BIOCYC: RXN-5901

reactive oxygen species degradation
- hydrogen peroxide + Fe2+ -> OH- + hydroxyl radical + Fe3+ in the CCO-CYTOSOL. Fenton reaction, no gene assigned. BIOCYC: RXN-12540

NAD salvage pathway II (PNC IV cycle)
- beta-nicotinamide D-ribonucleotide + H2O -> beta-nicotinate D-ribonucleotide + ammonium in the CCO-CYTOSOL. Nicotinamide-D-ribonucleotide amidohydrolase (EC 3.5.1.42), no gene assigned. BIOCYC: NMNAMIDOHYDRO-RXN

PWY-2361, PWY-5431, PWY-5417, PWY0-321
- 3-oxoadipyl-CoA + CoA -> succinyl-CoA + acetyl-CoA in the CCO-CYTOSOL. Succinyl-CoA:acetyl-CoA C-acyltransferase (EC 2.3.1.174), encoded by BP2759. BIOCYC: RXN-3641

PWY-5653, NADSYN-PWY
- aminocarboxymuconate semialdehyde -> quinolinate + H2O in the CCO-CYTOSOL. rxn02989, no gene assigned. BIOCYC: RXN-5721

PYRIDOXSYN-PWY, PWY0-845, PWY-6892, THISYN-PWY
- D-glyceraldehyde 3-phosphate + pyruvate + H+ -> 1-deoxy-D-xylulose 5-phosphate + CO2 in the CCO-CYTOSOL. 1-Deoxy-D-xylulose-5-phosphate pyruvate-lyase (carboxylating) (EC 2.2.1.7), encoded by BP2798. BIOCYC: DXS-RXN

HOMOSERSYN-PWY, THRESYN-PWY, PWY-3001
- L-aspartate-semialdehyde + NADH + H+ -> L-homoserine + NAD+ in the CCO-CYTOSOL. HOMOSERDEHYDROG-RXN-HOMO-SER/NAD//L-ASPARTATE-SEMIALDEHYDE/NADH/PROTON.51. (EC 1.1.1.3), encoded by BP2784. BIOCYC: HOMOSERDEHYDROG-RXN
- L-aspartate-semialdehyde + NADPH + H+ -> L-homoserine + NADP+ in the CCO-CYTOSOL. HOMOSERDEHYDROG-RXN-HOMO-SER/NADP//L-ASPARTATE-SEMIALDEHYDE/NADPH/PROTON.53. (EC 1.1.1.3), encoded by BP2784. BIOCYC: HOMOSERDEHYDROG-RXN

GLYOXYLATE-BYPASS, GLUCONEO-PWY, PWY-5913, FERMENTATION-PWY, PWY-5690
- (S)-malate + NAD+ <-> oxaloacetate + NADH + H+ in the CCO-CYTOSOL. (S)-malate:NAD+ oxidoreductase (EC 1.1.1.37), encoded by (BP2365) or (BP2780). BIOCYC: MALATE-DEH-RXN

PWY-6537, 4AMINOBUTMETAB-PWY
- succinate semialdehyde + NADP+ + H2O -> succinate + NADPH + 2 H+ in the CCO-CYTOSOL. Succinate-semialdehyde:NADP+ oxidoreductase (EC 1.2.1.79), encoded by (BP1976) or (BP0919) or (BP0757). BIOCYC: SUCCSEMIALDDEHYDROG-RXN

PROUT-PWY, CITRULBIO-PWY
- L-proline [CCO-IN] + an electron-transfer quinone [CCO-CYTOSOL] -> (S)-1-pyrroline-5-carboxylate [CCO-IN] + H+ [CCO-IN] + an electron-transfer quinol [CCO-CYTOSOL]. RXN-14903 (EC 1.5.5.2), encoded by BP2749. BIOCYC: RXN-14903

proline to cytochrome bo oxidase electron transfer
- L-proline [CCO-IN] + a ubiquinone [CCO-CYTOSOL] -> (S)-1-pyrroline-5-carboxylate [CCO-IN] + H+ [CCO-IN] + an ubiquinol [CCO-CYTOSOL]. RXN0-7008 (EC 1.5.5.2), encoded by BP2749. BIOCYC: RXN0-7008

1CMET2-PWY, PWY-1722, PWY-7909
- a 5,10-methylenetetrahydrofolate + NADP+ <-> a 5,10-methenyltetrahydrofolate + NADPH in the CCO-CYTOSOL. 5,10-methylenetetrahydrofolate:NADP+ oxidoreductase (EC 1.5.1.5), encoded by (BP0990) or (BP2522). BIOCYC: METHYLENETHFDEHYDROG-NADP-RXN
- a 5,10-methenyltetrahydrofolate + H2O <-> a 10-formyltetrahydrofolate + H+ in the CCO-CYTOSOL. 5,10-Methenyltetrahydrofolate 5-hydrolase(decyclizing) (EC 3.5.4.9), encoded by (BP0990) or (BP2522). BIOCYC: METHENYLTHFCYCLOHYDRO-RXN

PWY-5695, PWY-7221, PWY-7228
- IMP + NAD+ + H2O <-> XMP + NADH + H+ in the CCO-CYTOSOL. IMP:NAD+ oxidoreductase (EC 1.1.1.205), encoded by BP2625. BIOCYC: IMP-DEHYDROG-RXN

Kdo transfer to lipid IVA II
- alpha-Kdo-(2->6)-lipid IVA + ATP -> 4-O-phospho-alpha-Kdo-(2->6)-lipid IVA + ADP + H+ in the CCO-CYTOSOL. 3-deoxy-D-manno-octulosonic acid kinase (EC 2.7.1.166), encoded by BP2349. BIOCYC: RXN-11328

PWY-5041, PWY-6151, HSERMETANA-PWY
- 5-methyltetrahydropteroyl tri-L-glutamate + L-homocysteine -> tetrahydropteroyl tri-L-glutamate + L-methionine in the CCO-CYTOSOL. 5-methyltetrahydropteroyltri-L-glutamate:L-homocysteine S-methyltransferase (EC 2.1.1.14), encoded by (BP2543) or (BP3594). BIOCYC: HOMOCYSMET-RXN

PWY-5913, PWY-5690
- succinate + CoA + ATP <-> succinyl-CoA + ADP + phosphate in the CCO-CYTOSOL. Succinate:CoA ligase (ADP-forming) (EC 6.2.1.5), encoded by (BP2540) or (BP2541). BIOCYC: SUCCCOASYN-RXN

PWY-5535, PWY-7401
- acetate + CoA + ATP <-> acetyl-CoA + ADP + phosphate in the CCO-CYTOSOL. Acetate:CoA ligase (ADP-forming) (EC 6.2.1.13), encoded by BP0661. BIOCYC: ACETATE--COA-LIGASE-ADP-FORMING-RXN

8-amino-7-oxononanoate biosynthesis III
- pimelate + CoA + ATP -> pimeloyl-CoA + AMP + diphosphate in the CCO-CYTOSOL. 6-CARBOXYHEXANOATE--COA-LIGASE-RXN (EC 6.2.1.14), encoded by BP1933. BIOCYC: 6-CARBOXYHEXANOATE--COA-LIGASE-RXN
- pimeloyl-CoA + L-alanine + H+ -> 8-amino-7-oxononanoate + CO2 + CoA in the CCO-CYTOSOL. 7KAPSYN-RXN (EC 2.3.1.47), encoded by BP2164. BIOCYC: 7KAPSYN-RXN

ARGININE-SYN4-PWY, PWY-3341, ARG-PRO-PWY, ARGASEDEG-PWY, CITRULBIO-PWY
- L-ornithine + 2-oxoglutarate <-> L-glutamate-5-semialdehyde + L-glutamate in the CCO-CYTOSOL. L-Ornithine:2-oxo-acid aminotransferase (EC 2.6.1.13), encoded by BP0539. BIOCYC: ORNITHINE-GLU-AMINOTRANSFERASE-RXN

PWY-4984, ARG-PRO-PWY, ARG-GLU-PWY, ARGASEDEG-PWY, CITRULBIO-PWY
- L-arginine + H2O -> urea + L-ornithine in the CCO-CYTOSOL. L-Arginine amidinohydrolase (EC 3.5.3.1), encoded by (BP1531) or (BP0538). BIOCYC: ARGINASE-RXN

PWY0-1021, PWY-6892, THISYN-PWY, PWY-7892
- an [L-cysteine desulfurase]-L-cysteine + L-cysteine -> an [L-cysteine desulfurase]-S-sulfanyl-L-cysteine + L-alanine in the CCO-CYTOSOL. IscS, encoded by BP1799. BIOCYC: RXN0-308

[2Fe-2S] iron-sulfur cluster biosynthesis
- an [L-cysteine desulfurase] + L-cysteine -> an S-sulfanyl-[L-cysteine desulfurase] + L-alanine in the CCO-CYTOSOL. IscS (EC 2.8.1.7), encoded by BP1799. BIOCYC: RXN-15881

trehalose biosynthesis V
- a maltodextrin -> a maltooligosyl-trehalose in the CCO-CYTOSOL. 5.4.99.15-RXN, no gene assigned. BIOCYC: 5.4.99.15-RXN